33010.11 (emmamglass/PATHGENN): genome-scale metabolic model of Cutibacterium avidum
File 33010.11.sbml in the GitHub repository emmamglass/PATHGENN.

The model has 1153 reactions, 1242 metabolites and 895 genes. Metabolites by compartment: cytosol 1193, extracellular 49.
The model file names no subsystems; reactions are grouped by the subsystem or pathway that their identifiers have in BiGG, VMH, KEGG or MetaCyc, so a group may be only a fragment of its pathway.

Subsystems (reactions, genes):
- Reactions with no subsystem: 99, 99
- Purine metabolism: 81, 71
- Pyrimidine metabolism: 68, 52
- Exchange and demand reactions: 50, 0
- Porphyrin and chlorophyll metabolism: 42, 50
- Transport: 42, 0
- Fatty acid biosynthesis: 32, 15
- Glycolysis / Gluconeogenesis: 29, 60
- Arginine and proline metabolism: 28, 29
- Glycine, serine and threonine metabolism: 26, 34
- Cysteine and methionine metabolism: 23, 24
- Galactose metabolism: 21, 30
- Amino sugar and nucleotide sugar metabolism: 20, 29
- Starch and sucrose metabolism: 18, 32
- Ubiquinone and other terpenoid-quinone biosynthesis: 18, 16
- Pentose and glucuronate interconversions: 17, 21
- Pentose phosphate pathway: 17, 30
- Glycerophospholipid metabolism: 17, 19
- Nicotinate and nicotinamide metabolism: 17, 23
- Phenylalanine, tyrosine and tryptophan biosynthesis: 17, 20
- Alanine, aspartate and glutamate metabolism: 16, 23
- Valine, leucine and isoleucine biosynthesis: 16, 8
- Histidine metabolism: 16, 21
- Fructose and mannose metabolism: 15, 34
- One carbon pool by folate: 15, 12
- Terpenoid backbone biosynthesis: 14, 11
- Valine, leucine and isoleucine degradation: 14, 10
- Folate biosynthesis: 13, 17
- Citrate cycle (TCA cycle): 12, 18
- Phenylalanine metabolism: 12, 18
- Pantothenate and CoA biosynthesis: 12, 12
- Drug metabolism - other enzymes: 11, 14
- Glycerolipid metabolism: 11, 17
- Tyrosine metabolism: 11, 7
- Glyoxylate and dicarboxylate metabolism: 10, 23
- Pyruvate metabolism: 10, 14
- Riboflavin metabolism: 10, 13
- Lysine biosynthesis: 10, 19
- Tryptophan metabolism: 10, 8
- Thiamine metabolism: 8, 11
- Peptidoglycan biosynthesis: 8, 7
- Inositol phosphate metabolism: 8, 8
- Vitamin B6 metabolism: 8, 7
- Methane metabolism: 7, 12
- Selenocompound metabolism: 7, 18
- Fatty acid elongation: 7, 2
- Fatty Acid Degradation: 7, 10
- Nitrogen metabolism: 6, 9
- Propanoate metabolism: 6, 10
- Streptomycin biosynthesis: 6, 12
- Biotin metabolism: 6, 7
- Drug metabolism - cytochrome P450: 6, 5
- Glucosinolate biosynthesis: 6, 1
- Sphingolipid metabolism: 5, 9
- Chloroalkane and chloroalkene degradation: 5, 7
- Sulfur metabolism: 5, 2
- Chlorocyclohexane and chlorobenzene degradation: 5, 1
- Benzoate degradation: 4, 7
- Limonene and pinene degradation: 4, 3
- Caprolactam degradation: 4, 3
- Ascorbate and aldarate metabolism: 4, 6
- Glutathione metabolism: 4, 5
- D-Arginine and D-ornithine metabolism: 4, 4
- staphyloxanthin biosynthesis: 3, 1
- Aminobenzoate degradation: 3, 6
- Biosynthesis of unsaturated fatty acids: 3, 9
- D-Glutamine and D-glutamate metabolism: 3, 5
- fatty acid beta-oxidation II (peroxisome): 3, 3
- Lysine degradation: 3, 3
- alpha-Linolenic acid metabolism: 3, 1
- phytyl diphosphate biosynthesis: 3, 1
- Carbon fixation pathways in prokaryotes: 2, 3
- D-Alanine metabolism: 2, 5
- Aminoacyl-tRNA biosynthesis: 2, 4
- Carotenoid biosynthesis: 2, 1
- Carbon fixation in photosynthetic organisms: 2, 7
- Cyanoamino acid metabolism: 2, 4
- Phenylpropanoid biosynthesis: 2, 5
- molybdenum cofactor biosynthesis: 2, 6
- beta-Alanine metabolism: 2, 3
- Naphthalene degradation: 2, 4
- Fluorobenzoate degradation: 2, 1
- Toluene degradation: 2, 1
- Penicillin and cephalosporin biosynthesis: 2, 2
- capsaicin biosynthesis: 2, 0
- cyanate degradation: 1, 1
- Xylene degradation: 1, 1
- glycerol degradation V: 1, 8
- Biosynthesis of ansamycins: 1, 4
- N-Glycan biosynthesis: 1, 3
- enterobacterial common antigen biosynthesis: 1, 2
- Glycosphingolipid biosynthesis - ganglio series: 1, 4
- Steroid hormone biosynthesis: 1, 3
- Styrene degradation: 1, 3
- Steroid degradation: 1, 1
- Geraniol degradation: 1, 1
- unsaturated, even numbered fatty acid beta-oxidation: 1, 2
- Flavone and flavonol biosynthesis: 1, 1
- Synthesis and degradation of ketone bodies: 1, 1
- Metabolism of xenobiotics by cytochrome P450: 1, 4
- Retinol metabolism: 1, 4
- Rapoport-Luebering glycolytic shunt: 1, 1
- C5-Branched dibasic acid metabolism: 1, 2
- beta-alanine biosynthesis II: 1, 2
- Lipopolysaccharide biosynthesis: 1, 1
- superpathway of seleno-compound metabolism: 1, 2
- pyruvate fermentation to acetate and lactate I: 1, 7
- lactose degradation II: 1, 3
- superpathway of cytosolic glycolysis (plants), pyruvate dehydrogenase and TCA cycle: 1, 5
- Taurine and hypotaurine metabolism: 1, 1
- Phosphonate and phosphinate metabolism: 1, 1
- ribose phosphorylation: 1, 1
- superpathway of (Kdo)2-lipid A biosynthesis: 1, 1
- Lipoic acid metabolism: 1, 1
- Biosynthesis of type II polyketide products: 1, 1
- Butanoate metabolism: 1, 1
- Monoterpenoid biosynthesis: 1, 0
- nitrate reduction I (denitrification): 1, 0
- L-methionine biosynthesis IV (archaea): 1, 0
- poly(ribitol phosphate) wall teichoic acid biosynthesis I (B. subtilis): 1, 0
- iron reduction and absorption: 1, 0
- L-asparagine biosynthesis II: 1, 0
- oleoresin monoterpene volatiles biosynthesis: 1, 0
- L-lysine biosynthesis I: 1, 0
- sedoheptulose bisphosphate bypass: 1, 0
- nitrogen fixation I (ferredoxin): 1, 0

Biomass reaction Biomass Reaction: 0.4 Protein biosynthesis + 0.15 RNA transcription + 0.05 DNA replication + 0.05 Lipid + 0.2 Cell Wall polymer + 0.2 Cofactor Pool + 20 H2O + 20 ATP => Biomass + 20 ADP + 20 Phosphate